Pyridoxine Metabolism in an organism or community that the file does not name
Subsystem of iAP1008 (ZenglerLab/AspergillusGEM), a genome-scale metabolic model of an organism or community that the file does not name. It holds 5 reactions and 2 genes.

reaction | equation | compartment | EC | gene rule | PMID
OHPBAT: O-Phospho-4-hydroxy-L-threonine:2-oxoglutarate aminotransferase | L-Glutamate + 2-Oxo-3-hydroxy-4-phosphobutanoate <-> 2-Oxoglutarate + O-Phospho-4-hydroxy-L-threonine | _c | 2.6.1.52 | APT_2813 | -
PDX5POi: Pyridoxine 5'-phosphate oxidase | O2 + Pyridoxine 5'-phosphate <-> Hydrogen peroxide + Pyridoxal 5'-phosphate | _c | 1.4.3.5 | APT_5114 | -
PYAM5PO: Pyridoxamine 5'-phosphate oxidase | H2O + O2 + Pyridoxamine 5'-phosphate -> Hydrogen peroxide + Ammonium + Pyridoxal 5'-phosphate | _c | 1.4.3.5 | APT_5114 | -
PYDXNO: Pyridoxine oxidase | O2 + Pyridoxine <-> Hydrogen peroxide + Pyridoxal | _c | 1.1.3.12, 1.4.3.5 | APT_5114 | -
PYDXO: Pyridoxal oxidase | 2 H2O + Ammonium + 0.5 O2 + Pyridoxal <-> 2 Hydrogen peroxide + Pyridoxamine | _c | 1.4.3.5 | APT_5114 | -

Genes: APT_2813, APT_5114